One subsystem of Lactobacillus casei A2-362 (Tjmoutinho/Lactobacillus), a genome-scale metabolic model of Lacticaseibacillus casei: 11 reactions and 8 genes.
The model file names no subsystems; reactions are grouped by the subsystem or pathway that their identifiers have in BiGG, VMH, KEGG or MetaCyc, so a group may be only a fragment of its pathway.

1. 5-methyltetrahydrofolate:NADP+ oxidoreductase, EC 1.5.1.20
   NADP + 5-Methyltetrahydrofolate ⇌ NADPH + H+ + 5-10-Methylenetetrahydrofolate  (cytosol)
   Genes: 1051653_._3_._peg_._476 or 1051653_._3_._peg_._576

2. 5,10-methylenetetrahydrofolate:NADP+ oxidoreductase, EC 1.5.1.5
   NADP + 5-10-Methylenetetrahydrofolate ⇌ NADPH + 5-10-Methenyltetrahydrofolate  (cytosol)
   Genes: 1051653_._3_._peg_._1750 and 1051653_._3_._peg_._1750

3. 5,10-Methenyltetrahydrofolate 5-hydrolase(decyclizing), EC 3.5.4.9
   H2O + 5-10-Methenyltetrahydrofolate ⇌ H+ + 10-Formyltetrahydrofolate  (cytosol)
   Genes: 1051653_._3_._peg_._1534 or (1051653_._3_._peg_._1750 and 1051653_._3_._peg_._1750)

4. Formate:tetrahydrofolate ligase (ADP-forming), EC 6.3.4.3
   ATP + Formate + Tetrahydrofolate ⇌ ADP + Phosphate + 10-Formyltetrahydrofolate  (cytosol)
   Genes: 1051653_._3_._peg_._1534

5. rxn03005, EC 2.1.2.2
   2 H+ + Tetrahydrofolate + N-Formyl-GAR ⇌ H2O + 5-10-Methenyltetrahydrofolate + GAR  (cytosol)
   Genes: 1051653_._3_._peg_._1897

6. S-Aminomethyldihydrolipoylprotein:(6S)-tetrahydrofolate aminomethyltransferase (ammonia-forming), EC 2.1.2.10
   H2O + 5-10-Methenyltetrahydrofolate ⇌ H+ + 5-Formyltetrahydrofolate  (cytosol)
   Genes: 1051653_._3_._peg_._1897

7. 5-Formyltetrahydrofolate:L-glutamate N-formiminotransferase, EC 2.1.2.5
   L-Glutamate + 5-Formyltetrahydrofolate ⇌ H+ + Tetrahydrofolate + N-Formyl-L-glutamate  (cytosol)
   Genes: 1051653_._3_._peg_._1736

8. 5,6,7,8-Tetrahydrofolate:NADP+ oxidoreductase, EC 1.5.1.3
   NADP + Tetrahydrofolate ⇌ NADPH + H+ + Dihydrofolate  (cytosol)
   Genes: 1051653_._3_._peg_._1454

9. Dihydrofolate:NADP+ oxidoreductase, EC 1.5.1.3
   NADP + Dihydrofolate ⇌ NADPH + H+ + Folate  (cytosol)
   Genes: 1051653_._3_._peg_._1454

10. 5-Formyltetrahydrofolate cyclo-ligase (ADP-forming), EC 6.3.3.2
   ATP + 5-Formyltetrahydrofolate → ADP + Phosphate + 5-10-Methenyltetrahydrofolate  (cytosol)
   Genes: 1051653_._3_._peg_._690

11. 5-methyltetrahydrofolate:NAD+ oxidoreductase, EC 1.5.1.20
   NAD + 5-Methyltetrahydrofolate ⇌ NADH + H+ + 5-10-Methylenetetrahydrofolate  (cytosol)
   Genes: 1051653_._3_._peg_._476 or 1051653_._3_._peg_._576

Subsystem: One carbon pool by folate